Path2Models BMID000000141640: Zeatin biosynthesis
Organism: Serratia symbiotica str. 'Cinara cedri'
1 reaction and 1 gene.
The model assigns no subsystems; reactions are grouped by the KEGG pathway of their KEGG reaction, so a group may be only a fragment of its pathway. Arrows are two-way because the pipeline did not curate directions.

1. delta2-isopentenyl-diphosphate:tRNA isopentenyltransferase (MNXR59223_i), EC 2.5.1.75, 2.5.1.8
   Dimethylallyl diphosphate + polynucleotide ⇌ diphosphate(3-) + tRNA containing 6-isopentenyladenosine  (intracellular)
   Genes: SCc_083